# Benzoate degradation - Enterococcus faecalis DENG1
KEGG pathway efn00362
Organism: Enterococcus faecalis DENG1 (Prokaryotes > Bacteria > Bacilli > Enterococcus)
The steps and any description are KEGG's general ones. This genome's genes are matched to them by orthology.
Class: Metabolism > Xenobiotics biodegradation and metabolism

## Reactions
  Catechol => 2-Hydroxymuconate semialdehyde. Catechol + Oxygen <=> 2-Hydroxymuconate semialdehyde (R00816, EC 1.13.11.2). Catalysed by catechol 2,3-dioxygenase: DENG_00684, DENG_02530.
  2-Hydroxymuconate <=> gamma-Oxalocrotonate (R03966, EC 5.3.2.6). Catalysed by 4-oxalocrotonate tautomerase: DENG_02749.
  Glutaconyl-1-CoA => Crotonoyl-CoA. Glutaconyl-1-CoA <=> Crotonoyl-CoA + CO2 (R03028, EC 1.3.8.6, 7.2.4.5). Catalysed by carboxybiotin decarboxylase: oadB (DENG_03217); glutaconyl-CoA/methylmalonyl-CoA decarboxylase subunit gamma: DENG_03218.
  3-Sulfocatechol => 2-Hydroxymuconate. 3-Sulfocatechol + Oxygen + H2O <=> 2-Hydroxymuconate + Sulfite (R07795, EC 1.13.11.2). Catalysed by catechol 2,3-dioxygenase: DENG_00684, DENG_02530.
